SRR9275336.asm1 (Gibbons-Lab/2021_microbiome_course_data): Vitamins and Cofactor Biosynthesis
Organism: an organism or community that the file does not name
4 reactions and 1 gene.
The model file names no subsystems; reactions are grouped by the subsystem or pathway that their identifiers have in BiGG, VMH, KEGG or MetaCyc, so a group may be only a fragment of its pathway.

- 4-Amino-5-hydroxymethyl-2-methylpyrimidine + CTP -> 4-Amino-2-methyl-5-phosphomethylpyrimidine + CDP + H+ in the cytosol. Hydroxymethylpyrimidine kinase (CTP), encoded by k141_95_19.
- 4-Amino-5-hydroxymethyl-2-methylpyrimidine + UTP -> 4-Amino-2-methyl-5-phosphomethylpyrimidine + H+ + UDP in the cytosol. Hydroxymethylpyrimidine kinase (UTP), encoded by k141_95_19.
- 4-Amino-5-hydroxymethyl-2-methylpyrimidine + GTP -> 4-Amino-2-methyl-5-phosphomethylpyrimidine + GDP + H+ in the cytosol. Hydroxymethylpyrimidine kinase (GTP), encoded by k141_95_19.
- D-4'-Phosphopantothenate + CTP + L-Cysteine -> N-((R)-4-Phosphopantothenoyl)-L-cysteine + CDP + H+ + Phosphate in the cytosol. Phosphopantothenate-cysteine ligase (EC 6.3.2.5), no gene assigned.